AGORA2 Salmonella enterica subsp salamae str 3588 07: Selenoamino acid metabolism
Organism: Salmonella enterica subsp salamae str 3588 07
3 reactions and 4 genes.

- H2O + Se-Adenosylselenohomocysteine → Adenosine + Selenohomocysteine in the cytosol. Se-Adenosylselenohomocysteine Hydrolase (EC 3.3.1.1), encoded by WP_001007158.1.
- ATP + H2O + Selenide → AMP + phosphate + Selenophosphate in the cytosol. Selenophosphate Synthase (EC 2.7.9.3), encoded by SASAL_RS24730 or WP_000434526.1.
- Selenophosphate + L-Seryl-tRNA(Sec) → H+ + phosphate + L-Selenocysteinyl-tRNA(Sec) in the cytosol. selenocysteine synthase (EC 2.9.1.1), encoded by WP_000934001.1.

Genes: WP_001007158.1, WP_000934001.1, SASAL_RS24730, WP_000434526.1